No description (dengxiao01/model_contorl): Alternate Carbon Metabolism
Organism: Clostridium acetobutylicum ATCC 824
8 reactions and 7 genes.
The model file names no subsystems; reactions are grouped by the subsystem or pathway that their identifiers have in BiGG, VMH, KEGG or MetaCyc, so a group may be only a fragment of its pathway.

reaction | equation | compartment | EC | gene rule | PMID
mnxr115917 | alpha-D-glucosamine 6-phosphate + H2O <-> beta-D-fructose 6-phosphate + NH4(+) | generic compartment 1 | 3.5.99.6 | nagB;CA_C0187 | -
mnxr191290 | NADH + beta-D-fructose 6-phosphate + H(+) <-> NAD(+) + D-mannitol 1-phosphate | generic compartment 1 | 1.1.1.140, 1.1.1.17 | mtlD;CA_C0157 | -
mnxr138624 | D-mannonate <-> 2-dehydro-3-deoxy-D-gluconate + H2O | generic compartment 1 | 4.2.1.8 | uxuA;CA_C1332 | -
mnxr146101 | 2-deoxy-alpha-D-ribose 1-phosphate <-> 2-deoxy-D-ribose 5-phosphate | generic compartment 1 | 5.4.2.7 | deoB;CA_C2065 | -
mnxr188185 | D-glucuronate + H(+) <-> beta-D-fructuronic acid | generic compartment 1 | 5.3.1.12 | uxaC;CA_C0692 | -
mnxr189820 | alpha-D-ribose 1-phosphate + 2 H(+) <-> alpha-D-ribose 5-phosphate | generic compartment 1 | 5.4.2.2, 5.4.2.7 | deoB;CA_C2065 | -
mnxr99877 | H(+) + NADPH + dihydroxyacetone phosphate <-> NADP(+) + sn-glycerol 3-phosphate | generic compartment 1 | 1.1.1.49, 1.1.1.8, 1.1.1.94, 1.3.1.20 | gpsA;CA_C1712 | -
mnxr100348 | H(+) + ADP + sn-glycerol 3-phosphate <-> ATP + glycerol | generic compartment 1 | 2.7.1.30 | glpK;CA_C1321 | -

Genes: glpK;CA_C1321, nagB;CA_C0187, uxuA;CA_C1332, deoB;CA_C2065, uxaC;CA_C0692, mtlD;CA_C0157, gpsA;CA_C1712